Purine catabolism in Bacillus subtilis subsp subtilis 6051 HGW
Subsystem of AGORA2 Bacillus subtilis subsp subtilis 6051 HGW, a genome-scale metabolic model of Bacillus subtilis subsp subtilis 6051 HGW, version 2.01. It holds 11 reactions and 14 genes.

1. 5aizc decarboxylase (5AIZCDC), EC 4.1.1.21
   5-amino-1-(5-phospho-D-ribosyl)imidazole-4-carboxylate + proton → 5-amino-1-(5-phospho-D-ribosyl)imidazole + Carbon dioxide  (cytosol)
   Genes: (BSU6051_RS03565 and BSU6051_RS03570) or BSU6051_RS03570 or BSU6051_RS03565

2. allantoinase (ALLTN), EC 3.5.2.5
   Allantoin + Water → allantoate + proton  (cytosol)
   Genes: BSU6051_RS16780

3. 5-Nucleotidase (IMP) (NTD11), EC 3.1.3.5, 3.1.3.99
   Water + IMP → Inosine + hydrogenphosphate  (cytosol)
   Genes: BSU6051_RS04260 or BSU6051_RS05025

4. Purine-Nucleoside Phosphorylase (Inosine) (PUNP5), EC 2.4.2.1, 2.4.2.15
   Inosine + hydrogenphosphate ⇌ Hypoxanthine + alpha-D-Ribose 1-phosphate  (cytosol)
   Genes: BSU6051_RS12225 or BSU6051_RS10360 or BSU6051_RS01080

5. Purine-Nucleoside Phosphorylase (Deoxyinosine) (PUNP6), EC 2.4.2.1, 2.4.2.4
   Deoxyinosine + hydrogenphosphate ⇌ 2-Deoxy-D-ribose 1-phosphate + Hypoxanthine  (cytosol)
   Genes: BSU6051_RS01080 or BSU6051_RS10360 or BSU6051_RS12225

6. Purine-Nucleoside Phosphorylase (Deoxyadenosine) (PUNP2), EC 2.4.2.1
   2-deoxyadenosine + hydrogenphosphate ⇌ 2-Deoxy-D-ribose 1-phosphate + Adenine  (cytosol)
   Genes: BSU6051_RS01080 or BSU6051_RS10360 or BSU6051_RS12225

7. Purine-Nucleoside Phosphorylase (Deoxyguanosine) (PUNP4), EC 2.4.2.1, 2.4.2.4
   Deoxyguanosine + hydrogenphosphate ⇌ 2-Deoxy-D-ribose 1-phosphate + Guanine  (cytosol)
   Genes: BSU6051_RS01080 or BSU6051_RS10360 or BSU6051_RS12225

8. Guanine Deaminase (GUAD), EC 3.5.4.3
   Guanine + Water + proton → Ammonium + Xanthine  (cytosol)
   Genes: BSU6051_RS07045

9. xanthine phosphoribosyltransferase (XPPT), EC 2.4.2.22, 2.4.2.8
   5-Phospho-alpha-D-ribose 1-diphosphate + Xanthine → Diphosphate + Xanthosine 5-phosphate  (cytosol)
   Genes: BSU6051_RS00405 or BSU6051_RS11530

10. Xanthine:NAD+ Oxidoreductase (r0502), EC 1.17.1.4
   Water + Nicotinamide adenine dinucleotide + Xanthine → proton + Nicotinamide adenine dinucleotide - reduced + Urate  (cytosol)
   Genes: BSU6051_RS16825 and BSU6051_RS16815 and BSU6051_RS16820

11. Purine-Nucleoside Phosphorylase (Guanosine) (PUNP3), EC 2.4.2.1, 2.4.2.15
   Guanosine + hydrogenphosphate ⇌ Guanine + alpha-D-Ribose 1-phosphate  (cytosol)
   Genes: BSU6051_RS01080 or BSU6051_RS12225 or BSU6051_RS10360